Water-water cycle in an organism or community that the file does not name (part 180 of 206)
Subsystem of Model Exported from COBRA Toolbox (emilpaulitz/PCM), a genome-scale metabolic model of an organism or community that the file does not name. It holds 4779 reactions and 70 genes.

4151. photosystem II (PSII_h_EXP_4675), EC 1.10.3.9
   2 H2O, water [chloroplast] + 4 H+, proton [chloroplast] + 4 Photon [chloroplast] + 2 Plastoquinone-9 [chloroplast] + 0.00847227 prot_G00024 [chloroplast] + 0.00585607 prot_G00137 [chloroplast] + 0.00852701 prot_G00232 [chloroplast] + 0.0043989 prot_G00284 [chloroplast] + 0.00411388 prot_G00503 [chloroplast] + 0.00354605 prot_G00579 [chloroplast] + 0.0105973 prot_G00800 [chloroplast] + 0.00334461 prot_G00816 [chloroplast] + 0.00747528 prot_G01199 [chloroplast] + 0.0033811 prot_G01568 [chloroplast] + 0.0170967 prot_G01639 [chloroplast] + 0.0266649 prot_G01698 [chloroplast] + 0.0118793 prot_G01726 [chloroplast] + 0.0144323 prot_P56761 [chloroplast] + 0.00342562 prot_P56779 [chloroplast] + 0.00150243 prot_P56781 [chloroplast] + 0.0025454 prot_P56782 [chloroplast] + 0.00239724 prot_P56790 [chloroplast] + 0.00163125 prot_P60129 [chloroplast] + 0.00139477 prot_P61839 [chloroplast] + 0.00161446 prot_P62095 [chloroplast] + 0.00152104 prot_P62100 [chloroplast] + 0.00138054 prot_P62109 [chloroplast] + 0.00172321 prot_P62113 [chloroplast] -> O2, oxygen [chloroplast] + 4 H+, proton [thylakoidLumen] + 2 Plastoquinol-9 [chloroplast]
   Genes: ATTanz_1_CG10040 and ATTanz_1_CG10540 and ATTanz_1_CG10930 and ATTanz_1_CG10940 and ATTanz_1_1G15490 and ATTanz_1_1G42390 and ATTanz_1_1G59910 and ATTanz_1_1G70640 and ATTanz_1_2G14190 and ATTanz_1_2G29960 and ATTanz_1_3G30260 and ATTanz_1_3G46540 and ATTanz_1_4G14150 and AtCg00070 and AtCg00080 and AtCg00220 and AtCg00270 and AtCg00300 and AtCg00550 and AtCg00560 and AtCg00570 and AtCg00580 and AtCg00690 and AtCg00700

4152. photosystem II (PSII_h_EXP_4676), EC 1.10.3.9
   2 H2O, water [chloroplast] + 4 H+, proton [chloroplast] + 4 Photon [chloroplast] + 2 Plastoquinone-9 [chloroplast] + 0.00847227 prot_G00024 [chloroplast] + 0.00585607 prot_G00137 [chloroplast] + 0.00852701 prot_G00232 [chloroplast] + 0.0043989 prot_G00284 [chloroplast] + 0.00411388 prot_G00503 [chloroplast] + 0.00354605 prot_G00579 [chloroplast] + 0.0105973 prot_G00800 [chloroplast] + 0.00334461 prot_G00816 [chloroplast] + 0.00747528 prot_G01199 [chloroplast] + 0.0033811 prot_G01568 [chloroplast] + 0.0170967 prot_G01601 [chloroplast] + 0.0118793 prot_G01726 [chloroplast] + 0.014829 prot_G01779 [chloroplast] + 0.0144323 prot_P56761 [chloroplast] + 0.00342562 prot_P56779 [chloroplast] + 0.00150243 prot_P56781 [chloroplast] + 0.0025454 prot_P56782 [chloroplast] + 0.00239724 prot_P56790 [chloroplast] + 0.00163125 prot_P60129 [chloroplast] + 0.00139477 prot_P61839 [chloroplast] + 0.00161446 prot_P62095 [chloroplast] + 0.00152104 prot_P62100 [chloroplast] + 0.00138054 prot_P62109 [chloroplast] + 0.00172321 prot_P62113 [chloroplast] -> O2, oxygen [chloroplast] + 4 H+, proton [thylakoidLumen] + 2 Plastoquinol-9 [chloroplast]
   Genes: ATTanz_1_CG10040 and ATTanz_1_CG10430 and ATTanz_1_CG10940 and ATTanz_1_CG11030 and ATTanz_1_1G15490 and ATTanz_1_1G42390 and ATTanz_1_1G59910 and ATTanz_1_1G70640 and ATTanz_1_2G14190 and ATTanz_1_2G29960 and ATTanz_1_3G30260 and ATTanz_1_3G46540 and ATTanz_1_4G14150 and AtCg00070 and AtCg00080 and AtCg00220 and AtCg00270 and AtCg00300 and AtCg00550 and AtCg00560 and AtCg00570 and AtCg00580 and AtCg00690 and AtCg00700

4153. photosystem II (PSII_h_EXP_4677), EC 1.10.3.9
   2 H2O, water [chloroplast] + 4 H+, proton [chloroplast] + 4 Photon [chloroplast] + 2 Plastoquinone-9 [chloroplast] + 0.00847227 prot_G00024 [chloroplast] + 0.00585607 prot_G00137 [chloroplast] + 0.00852701 prot_G00232 [chloroplast] + 0.0043989 prot_G00284 [chloroplast] + 0.00411388 prot_G00503 [chloroplast] + 0.00354605 prot_G00579 [chloroplast] + 0.0105973 prot_G00800 [chloroplast] + 0.00334461 prot_G00816 [chloroplast] + 0.00747528 prot_G01199 [chloroplast] + 0.0033811 prot_G01636 [chloroplast] + 0.0170967 prot_G01639 [chloroplast] + 0.0118793 prot_G01726 [chloroplast] + 0.014829 prot_G01779 [chloroplast] + 0.0144323 prot_P56761 [chloroplast] + 0.00342562 prot_P56779 [chloroplast] + 0.00150243 prot_P56781 [chloroplast] + 0.0025454 prot_P56782 [chloroplast] + 0.00239724 prot_P56790 [chloroplast] + 0.00163125 prot_P60129 [chloroplast] + 0.00139477 prot_P61839 [chloroplast] + 0.00161446 prot_P62095 [chloroplast] + 0.00152104 prot_P62100 [chloroplast] + 0.00138054 prot_P62109 [chloroplast] + 0.00172321 prot_P62113 [chloroplast] -> O2, oxygen [chloroplast] + 4 H+, proton [thylakoidLumen] + 2 Plastoquinol-9 [chloroplast]
   Genes: ATTanz_1_CG10040 and ATTanz_1_CG10430 and ATTanz_1_CG10930 and ATTanz_1_CG11040 and ATTanz_1_1G15490 and ATTanz_1_1G42390 and ATTanz_1_1G59910 and ATTanz_1_1G70640 and ATTanz_1_2G14190 and ATTanz_1_2G29960 and ATTanz_1_3G30260 and ATTanz_1_3G46540 and ATTanz_1_4G14150 and AtCg00070 and AtCg00080 and AtCg00220 and AtCg00270 and AtCg00300 and AtCg00550 and AtCg00560 and AtCg00570 and AtCg00580 and AtCg00690 and AtCg00700

4154. photosystem II (PSII_h_EXP_4678), EC 1.10.3.9
   2 H2O, water [chloroplast] + 4 H+, proton [chloroplast] + 4 Photon [chloroplast] + 2 Plastoquinone-9 [chloroplast] + 0.00847227 prot_G00024 [chloroplast] + 0.00585607 prot_G00137 [chloroplast] + 0.00852701 prot_G00232 [chloroplast] + 0.0043989 prot_G00284 [chloroplast] + 0.00411388 prot_G00503 [chloroplast] + 0.00354605 prot_G00579 [chloroplast] + 0.0105973 prot_G00800 [chloroplast] + 0.00334461 prot_G00816 [chloroplast] + 0.00747528 prot_G01199 [chloroplast] + 0.0118793 prot_G01575 [chloroplast] + 0.0162694 prot_G01576 [chloroplast] + 0.0033811 prot_G01740 [chloroplast] + 0.014829 prot_G01779 [chloroplast] + 0.0144323 prot_P56761 [chloroplast] + 0.00342562 prot_P56779 [chloroplast] + 0.00150243 prot_P56781 [chloroplast] + 0.0025454 prot_P56782 [chloroplast] + 0.00239724 prot_P56790 [chloroplast] + 0.00163125 prot_P60129 [chloroplast] + 0.00139477 prot_P61839 [chloroplast] + 0.00161446 prot_P62095 [chloroplast] + 0.00152104 prot_P62100 [chloroplast] + 0.00138054 prot_P62109 [chloroplast] + 0.00172321 prot_P62113 [chloroplast] -> O2, oxygen [chloroplast] + 4 H+, proton [thylakoidLumen] + 2 Plastoquinol-9 [chloroplast]
   Genes: ATTanz_1_CG10110 and ATTanz_1_CG10430 and ATTanz_1_CG10730 and ATTanz_1_CG11160 and ATTanz_1_1G15490 and ATTanz_1_1G42390 and ATTanz_1_1G59910 and ATTanz_1_1G70640 and ATTanz_1_2G14190 and ATTanz_1_2G29960 and ATTanz_1_3G30260 and ATTanz_1_3G46540 and ATTanz_1_4G14150 and AtCg00070 and AtCg00080 and AtCg00220 and AtCg00270 and AtCg00300 and AtCg00550 and AtCg00560 and AtCg00570 and AtCg00580 and AtCg00690 and AtCg00700

4155. photosystem II (PSII_h_EXP_4679), EC 1.10.3.9
   2 H2O, water [chloroplast] + 4 H+, proton [chloroplast] + 4 Photon [chloroplast] + 2 Plastoquinone-9 [chloroplast] + 0.00847227 prot_G00024 [chloroplast] + 0.00585607 prot_G00137 [chloroplast] + 0.00852701 prot_G00232 [chloroplast] + 0.0043989 prot_G00284 [chloroplast] + 0.00411388 prot_G00503 [chloroplast] + 0.00354605 prot_G00579 [chloroplast] + 0.0105973 prot_G00800 [chloroplast] + 0.00334461 prot_G00816 [chloroplast] + 0.00747528 prot_G01199 [chloroplast] + 0.0162694 prot_G01576 [chloroplast] + 0.0266649 prot_G01619 [chloroplast] + 0.0118793 prot_G01726 [chloroplast] + 0.0033811 prot_G01740 [chloroplast] + 0.0144323 prot_P56761 [chloroplast] + 0.00342562 prot_P56779 [chloroplast] + 0.00150243 prot_P56781 [chloroplast] + 0.0025454 prot_P56782 [chloroplast] + 0.00239724 prot_P56790 [chloroplast] + 0.00163125 prot_P60129 [chloroplast] + 0.00139477 prot_P61839 [chloroplast] + 0.00161446 prot_P62095 [chloroplast] + 0.00152104 prot_P62100 [chloroplast] + 0.00138054 prot_P62109 [chloroplast] + 0.00172321 prot_P62113 [chloroplast] -> O2, oxygen [chloroplast] + 4 H+, proton [thylakoidLumen] + 2 Plastoquinol-9 [chloroplast]
   Genes: ATTanz_1_CG10040 and ATTanz_1_CG10500 and ATTanz_1_CG10730 and ATTanz_1_CG11160 and ATTanz_1_1G15490 and ATTanz_1_1G42390 and ATTanz_1_1G59910 and ATTanz_1_1G70640 and ATTanz_1_2G14190 and ATTanz_1_2G29960 and ATTanz_1_3G30260 and ATTanz_1_3G46540 and ATTanz_1_4G14150 and AtCg00070 and AtCg00080 and AtCg00220 and AtCg00270 and AtCg00300 and AtCg00550 and AtCg00560 and AtCg00570 and AtCg00580 and AtCg00690 and AtCg00700

4156. photosystem II (PSII_h_EXP_468), EC 1.10.3.9
   2 H2O, water [chloroplast] + 4 H+, proton [chloroplast] + 4 Photon [chloroplast] + 2 Plastoquinone-9 [chloroplast] + 0.00847227 prot_G00024 [chloroplast] + 0.00585607 prot_G00137 [chloroplast] + 0.00852701 prot_G00232 [chloroplast] + 0.0043989 prot_G00284 [chloroplast] + 0.00411388 prot_G00503 [chloroplast] + 0.00354605 prot_G00579 [chloroplast] + 0.00334461 prot_G00816 [chloroplast] + 0.00721216 prot_G01079 [chloroplast] + 0.0106338 prot_G01365 [chloroplast] + 0.0118793 prot_G01575 [chloroplast] + 0.0033811 prot_G01664 [chloroplast] + 0.0266649 prot_G01696 [chloroplast] + 0.0167511 prot_G01767 [chloroplast] + 0.0144323 prot_P56761 [chloroplast] + 0.00342562 prot_P56779 [chloroplast] + 0.00150243 prot_P56781 [chloroplast] + 0.0025454 prot_P56782 [chloroplast] + 0.00239724 prot_P56790 [chloroplast] + 0.00163125 prot_P60129 [chloroplast] + 0.00139477 prot_P61839 [chloroplast] + 0.00161446 prot_P62095 [chloroplast] + 0.00152104 prot_P62100 [chloroplast] + 0.00138054 prot_P62109 [chloroplast] + 0.00172321 prot_P62113 [chloroplast] -> O2, oxygen [chloroplast] + 4 H+, proton [thylakoidLumen] + 2 Plastoquinol-9 [chloroplast]
   Genes: ATTanz_1_CG10110 and ATTanz_1_CG10590 and ATTanz_1_CG11260 and ATTanz_1_CG11350 and ATTanz_1_1G15490 and ATTanz_1_1G42390 and ATTanz_1_1G59910 and ATTanz_1_1G70640 and ATTanz_1_2G14190 and ATTanz_1_2G29960 and ATTanz_1_3G30260 and ATTanz_1_4G28350 and ATTanz_1_5G66040 and AtCg00070 and AtCg00080 and AtCg00220 and AtCg00270 and AtCg00300 and AtCg00550 and AtCg00560 and AtCg00570 and AtCg00580 and AtCg00690 and AtCg00700

4157. photosystem II (PSII_h_EXP_4680), EC 1.10.3.9
   2 H2O, water [chloroplast] + 4 H+, proton [chloroplast] + 4 Photon [chloroplast] + 2 Plastoquinone-9 [chloroplast] + 0.00847227 prot_G00024 [chloroplast] + 0.00585607 prot_G00137 [chloroplast] + 0.00852701 prot_G00232 [chloroplast] + 0.0043989 prot_G00284 [chloroplast] + 0.00411388 prot_G00503 [chloroplast] + 0.00354605 prot_G00579 [chloroplast] + 0.0105973 prot_G00800 [chloroplast] + 0.00334461 prot_G00816 [chloroplast] + 0.00747528 prot_G01199 [chloroplast] + 0.0118793 prot_G01575 [chloroplast] + 0.0162694 prot_G01576 [chloroplast] + 0.0033811 prot_G01636 [chloroplast] + 0.0266649 prot_G01698 [chloroplast] + 0.0144323 prot_P56761 [chloroplast] + 0.00342562 prot_P56779 [chloroplast] + 0.00150243 prot_P56781 [chloroplast] + 0.0025454 prot_P56782 [chloroplast] + 0.00239724 prot_P56790 [chloroplast] + 0.00163125 prot_P60129 [chloroplast] + 0.00139477 prot_P61839 [chloroplast] + 0.00161446 prot_P62095 [chloroplast] + 0.00152104 prot_P62100 [chloroplast] + 0.00138054 prot_P62109 [chloroplast] + 0.00172321 prot_P62113 [chloroplast] -> O2, oxygen [chloroplast] + 4 H+, proton [thylakoidLumen] + 2 Plastoquinol-9 [chloroplast]
   Genes: ATTanz_1_CG10110 and ATTanz_1_CG10540 and ATTanz_1_CG10730 and ATTanz_1_CG11040 and ATTanz_1_1G15490 and ATTanz_1_1G42390 and ATTanz_1_1G59910 and ATTanz_1_1G70640 and ATTanz_1_2G14190 and ATTanz_1_2G29960 and ATTanz_1_3G30260 and ATTanz_1_3G46540 and ATTanz_1_4G14150 and AtCg00070 and AtCg00080 and AtCg00220 and AtCg00270 and AtCg00300 and AtCg00550 and AtCg00560 and AtCg00570 and AtCg00580 and AtCg00690 and AtCg00700

4158. photosystem II (PSII_h_EXP_4681), EC 1.10.3.9
   2 H2O, water [chloroplast] + 4 H+, proton [chloroplast] + 4 Photon [chloroplast] + 2 Plastoquinone-9 [chloroplast] + 0.00847227 prot_G00024 [chloroplast] + 0.00585607 prot_G00137 [chloroplast] + 0.00852701 prot_G00232 [chloroplast] + 0.0043989 prot_G00284 [chloroplast] + 0.00411388 prot_G00503 [chloroplast] + 0.00354605 prot_G00579 [chloroplast] + 0.0105973 prot_G00800 [chloroplast] + 0.00334461 prot_G00816 [chloroplast] + 0.00747528 prot_G01199 [chloroplast] + 0.0033811 prot_G01568 [chloroplast] + 0.0118793 prot_G01575 [chloroplast] + 0.0170967 prot_G01639 [chloroplast] + 0.014829 prot_G01779 [chloroplast] + 0.0144323 prot_P56761 [chloroplast] + 0.00342562 prot_P56779 [chloroplast] + 0.00150243 prot_P56781 [chloroplast] + 0.0025454 prot_P56782 [chloroplast] + 0.00239724 prot_P56790 [chloroplast] + 0.00163125 prot_P60129 [chloroplast] + 0.00139477 prot_P61839 [chloroplast] + 0.00161446 prot_P62095 [chloroplast] + 0.00152104 prot_P62100 [chloroplast] + 0.00138054 prot_P62109 [chloroplast] + 0.00172321 prot_P62113 [chloroplast] -> O2, oxygen [chloroplast] + 4 H+, proton [thylakoidLumen] + 2 Plastoquinol-9 [chloroplast]
   Genes: ATTanz_1_CG10110 and ATTanz_1_CG10430 and ATTanz_1_CG10930 and ATTanz_1_CG10940 and ATTanz_1_1G15490 and ATTanz_1_1G42390 and ATTanz_1_1G59910 and ATTanz_1_1G70640 and ATTanz_1_2G14190 and ATTanz_1_2G29960 and ATTanz_1_3G30260 and ATTanz_1_3G46540 and ATTanz_1_4G14150 and AtCg00070 and AtCg00080 and AtCg00220 and AtCg00270 and AtCg00300 and AtCg00550 and AtCg00560 and AtCg00570 and AtCg00580 and AtCg00690 and AtCg00700

4159. photosystem II (PSII_h_EXP_4682), EC 1.10.3.9
   2 H2O, water [chloroplast] + 4 H+, proton [chloroplast] + 4 Photon [chloroplast] + 2 Plastoquinone-9 [chloroplast] + 0.00847227 prot_G00024 [chloroplast] + 0.00585607 prot_G00137 [chloroplast] + 0.00852701 prot_G00232 [chloroplast] + 0.0043989 prot_G00284 [chloroplast] + 0.00411388 prot_G00503 [chloroplast] + 0.00354605 prot_G00579 [chloroplast] + 0.0105973 prot_G00800 [chloroplast] + 0.00334461 prot_G00816 [chloroplast] + 0.00747528 prot_G01199 [chloroplast] + 0.0033811 prot_G01568 [chloroplast] + 0.0266649 prot_G01619 [chloroplast] + 0.0170967 prot_G01639 [chloroplast] + 0.0118793 prot_G01726 [chloroplast] + 0.0144323 prot_P56761 [chloroplast] + 0.00342562 prot_P56779 [chloroplast] + 0.00150243 prot_P56781 [chloroplast] + 0.0025454 prot_P56782 [chloroplast] + 0.00239724 prot_P56790 [chloroplast] + 0.00163125 prot_P60129 [chloroplast] + 0.00139477 prot_P61839 [chloroplast] + 0.00161446 prot_P62095 [chloroplast] + 0.00152104 prot_P62100 [chloroplast] + 0.00138054 prot_P62109 [chloroplast] + 0.00172321 prot_P62113 [chloroplast] -> O2, oxygen [chloroplast] + 4 H+, proton [thylakoidLumen] + 2 Plastoquinol-9 [chloroplast]
   Genes: ATTanz_1_CG10040 and ATTanz_1_CG10500 and ATTanz_1_CG10930 and ATTanz_1_CG10940 and ATTanz_1_1G15490 and ATTanz_1_1G42390 and ATTanz_1_1G59910 and ATTanz_1_1G70640 and ATTanz_1_2G14190 and ATTanz_1_2G29960 and ATTanz_1_3G30260 and ATTanz_1_3G46540 and ATTanz_1_4G14150 and AtCg00070 and AtCg00080 and AtCg00220 and AtCg00270 and AtCg00300 and AtCg00550 and AtCg00560 and AtCg00570 and AtCg00580 and AtCg00690 and AtCg00700

4160. photosystem II (PSII_h_EXP_4683), EC 1.10.3.9
   2 H2O, water [chloroplast] + 4 H+, proton [chloroplast] + 4 Photon [chloroplast] + 2 Plastoquinone-9 [chloroplast] + 0.00847227 prot_G00024 [chloroplast] + 0.00585607 prot_G00137 [chloroplast] + 0.00852701 prot_G00232 [chloroplast] + 0.0043989 prot_G00284 [chloroplast] + 0.00411388 prot_G00503 [chloroplast] + 0.00354605 prot_G00579 [chloroplast] + 0.0105973 prot_G00800 [chloroplast] + 0.00334461 prot_G00816 [chloroplast] + 0.00747528 prot_G01199 [chloroplast] + 0.0033811 prot_G01568 [chloroplast] + 0.0162694 prot_G01576 [chloroplast] + 0.0118793 prot_G01589 [chloroplast] + 0.014829 prot_G01779 [chloroplast] + 0.0144323 prot_P56761 [chloroplast] + 0.00342562 prot_P56779 [chloroplast] + 0.00150243 prot_P56781 [chloroplast] + 0.0025454 prot_P56782 [chloroplast] + 0.00239724 prot_P56790 [chloroplast] + 0.00163125 prot_P60129 [chloroplast] + 0.00139477 prot_P61839 [chloroplast] + 0.00161446 prot_P62095 [chloroplast] + 0.00152104 prot_P62100 [chloroplast] + 0.00138054 prot_P62109 [chloroplast] + 0.00172321 prot_P62113 [chloroplast] -> O2, oxygen [chloroplast] + 4 H+, proton [thylakoidLumen] + 2 Plastoquinol-9 [chloroplast]
   Genes: ATTanz_1_CG10300 and ATTanz_1_CG10430 and ATTanz_1_CG10730 and ATTanz_1_CG10940 and ATTanz_1_1G15490 and ATTanz_1_1G42390 and ATTanz_1_1G59910 and ATTanz_1_1G70640 and ATTanz_1_2G14190 and ATTanz_1_2G29960 and ATTanz_1_3G30260 and ATTanz_1_3G46540 and ATTanz_1_4G14150 and AtCg00070 and AtCg00080 and AtCg00220 and AtCg00270 and AtCg00300 and AtCg00550 and AtCg00560 and AtCg00570 and AtCg00580 and AtCg00690 and AtCg00700

4161. photosystem II (PSII_h_EXP_4684), EC 1.10.3.9
   2 H2O, water [chloroplast] + 4 H+, proton [chloroplast] + 4 Photon [chloroplast] + 2 Plastoquinone-9 [chloroplast] + 0.00847227 prot_G00024 [chloroplast] + 0.00585607 prot_G00137 [chloroplast] + 0.00852701 prot_G00232 [chloroplast] + 0.0043989 prot_G00284 [chloroplast] + 0.00411388 prot_G00503 [chloroplast] + 0.00354605 prot_G00579 [chloroplast] + 0.0105973 prot_G00800 [chloroplast] + 0.00334461 prot_G00816 [chloroplast] + 0.00747528 prot_G01199 [chloroplast] + 0.0033811 prot_G01568 [chloroplast] + 0.0162694 prot_G01576 [chloroplast] + 0.0266649 prot_G01698 [chloroplast] + 0.0118793 prot_G01706 [chloroplast] + 0.0144323 prot_P56761 [chloroplast] + 0.00342562 prot_P56779 [chloroplast] + 0.00150243 prot_P56781 [chloroplast] + 0.0025454 prot_P56782 [chloroplast] + 0.00239724 prot_P56790 [chloroplast] + 0.00163125 prot_P60129 [chloroplast] + 0.00139477 prot_P61839 [chloroplast] + 0.00161446 prot_P62095 [chloroplast] + 0.00152104 prot_P62100 [chloroplast] + 0.00138054 prot_P62109 [chloroplast] + 0.00172321 prot_P62113 [chloroplast] -> O2, oxygen [chloroplast] + 4 H+, proton [thylakoidLumen] + 2 Plastoquinol-9 [chloroplast]
   Genes: ATTanz_1_CG10190 and ATTanz_1_CG10540 and ATTanz_1_CG10730 and ATTanz_1_CG10940 and ATTanz_1_1G15490 and ATTanz_1_1G42390 and ATTanz_1_1G59910 and ATTanz_1_1G70640 and ATTanz_1_2G14190 and ATTanz_1_2G29960 and ATTanz_1_3G30260 and ATTanz_1_3G46540 and ATTanz_1_4G14150 and AtCg00070 and AtCg00080 and AtCg00220 and AtCg00270 and AtCg00300 and AtCg00550 and AtCg00560 and AtCg00570 and AtCg00580 and AtCg00690 and AtCg00700

4162. photosystem II (PSII_h_EXP_4685), EC 1.10.3.9
   2 H2O, water [chloroplast] + 4 H+, proton [chloroplast] + 4 Photon [chloroplast] + 2 Plastoquinone-9 [chloroplast] + 0.00847227 prot_G00024 [chloroplast] + 0.00585607 prot_G00137 [chloroplast] + 0.00852701 prot_G00232 [chloroplast] + 0.0043989 prot_G00284 [chloroplast] + 0.00411388 prot_G00503 [chloroplast] + 0.00354605 prot_G00579 [chloroplast] + 0.0105973 prot_G00800 [chloroplast] + 0.00334461 prot_G00816 [chloroplast] + 0.00747528 prot_G01199 [chloroplast] + 0.0162694 prot_G01576 [chloroplast] + 0.0033811 prot_G01636 [chloroplast] + 0.0266649 prot_G01696 [chloroplast] + 0.0118793 prot_G01726 [chloroplast] + 0.0144323 prot_P56761 [chloroplast] + 0.00342562 prot_P56779 [chloroplast] + 0.00150243 prot_P56781 [chloroplast] + 0.0025454 prot_P56782 [chloroplast] + 0.00239724 prot_P56790 [chloroplast] + 0.00163125 prot_P60129 [chloroplast] + 0.00139477 prot_P61839 [chloroplast] + 0.00161446 prot_P62095 [chloroplast] + 0.00152104 prot_P62100 [chloroplast] + 0.00138054 prot_P62109 [chloroplast] + 0.00172321 prot_P62113 [chloroplast] -> O2, oxygen [chloroplast] + 4 H+, proton [thylakoidLumen] + 2 Plastoquinol-9 [chloroplast]
   Genes: ATTanz_1_CG10040 and ATTanz_1_CG10590 and ATTanz_1_CG10730 and ATTanz_1_CG11040 and ATTanz_1_1G15490 and ATTanz_1_1G42390 and ATTanz_1_1G59910 and ATTanz_1_1G70640 and ATTanz_1_2G14190 and ATTanz_1_2G29960 and ATTanz_1_3G30260 and ATTanz_1_3G46540 and ATTanz_1_4G14150 and AtCg00070 and AtCg00080 and AtCg00220 and AtCg00270 and AtCg00300 and AtCg00550 and AtCg00560 and AtCg00570 and AtCg00580 and AtCg00690 and AtCg00700

4163. photosystem II (PSII_h_EXP_4686), EC 1.10.3.9
   2 H2O, water [chloroplast] + 4 H+, proton [chloroplast] + 4 Photon [chloroplast] + 2 Plastoquinone-9 [chloroplast] + 0.00847227 prot_G00024 [chloroplast] + 0.00585607 prot_G00137 [chloroplast] + 0.00852701 prot_G00232 [chloroplast] + 0.0043989 prot_G00284 [chloroplast] + 0.00411388 prot_G00503 [chloroplast] + 0.00354605 prot_G00579 [chloroplast] + 0.0105973 prot_G00800 [chloroplast] + 0.00334461 prot_G00816 [chloroplast] + 0.00747528 prot_G01199 [chloroplast] + 0.0162694 prot_G01576 [chloroplast] + 0.0033811 prot_G01636 [chloroplast] + 0.0118793 prot_G01706 [chloroplast] + 0.014829 prot_G01779 [chloroplast] + 0.0144323 prot_P56761 [chloroplast] + 0.00342562 prot_P56779 [chloroplast] + 0.00150243 prot_P56781 [chloroplast] + 0.0025454 prot_P56782 [chloroplast] + 0.00239724 prot_P56790 [chloroplast] + 0.00163125 prot_P60129 [chloroplast] + 0.00139477 prot_P61839 [chloroplast] + 0.00161446 prot_P62095 [chloroplast] + 0.00152104 prot_P62100 [chloroplast] + 0.00138054 prot_P62109 [chloroplast] + 0.00172321 prot_P62113 [chloroplast] -> O2, oxygen [chloroplast] + 4 H+, proton [thylakoidLumen] + 2 Plastoquinol-9 [chloroplast]
   Genes: ATTanz_1_CG10190 and ATTanz_1_CG10430 and ATTanz_1_CG10730 and ATTanz_1_CG11040 and ATTanz_1_1G15490 and ATTanz_1_1G42390 and ATTanz_1_1G59910 and ATTanz_1_1G70640 and ATTanz_1_2G14190 and ATTanz_1_2G29960 and ATTanz_1_3G30260 and ATTanz_1_3G46540 and ATTanz_1_4G14150 and AtCg00070 and AtCg00080 and AtCg00220 and AtCg00270 and AtCg00300 and AtCg00550 and AtCg00560 and AtCg00570 and AtCg00580 and AtCg00690 and AtCg00700

4164. photosystem II (PSII_h_EXP_4687), EC 1.10.3.9
   2 H2O, water [chloroplast] + 4 H+, proton [chloroplast] + 4 Photon [chloroplast] + 2 Plastoquinone-9 [chloroplast] + 0.00847227 prot_G00024 [chloroplast] + 0.00585607 prot_G00137 [chloroplast] + 0.00852701 prot_G00232 [chloroplast] + 0.0043989 prot_G00284 [chloroplast] + 0.00411388 prot_G00503 [chloroplast] + 0.00354605 prot_G00579 [chloroplast] + 0.0105973 prot_G00800 [chloroplast] + 0.00334461 prot_G00816 [chloroplast] + 0.00747528 prot_G01199 [chloroplast] + 0.0118793 prot_G01575 [chloroplast] + 0.0162694 prot_G01576 [chloroplast] + 0.0266649 prot_G01619 [chloroplast] + 0.0033811 prot_G01636 [chloroplast] + 0.0144323 prot_P56761 [chloroplast] + 0.00342562 prot_P56779 [chloroplast] + 0.00150243 prot_P56781 [chloroplast] + 0.0025454 prot_P56782 [chloroplast] + 0.00239724 prot_P56790 [chloroplast] + 0.00163125 prot_P60129 [chloroplast] + 0.00139477 prot_P61839 [chloroplast] + 0.00161446 prot_P62095 [chloroplast] + 0.00152104 prot_P62100 [chloroplast] + 0.00138054 prot_P62109 [chloroplast] + 0.00172321 prot_P62113 [chloroplast] -> O2, oxygen [chloroplast] + 4 H+, proton [thylakoidLumen] + 2 Plastoquinol-9 [chloroplast]
   Genes: ATTanz_1_CG10110 and ATTanz_1_CG10500 and ATTanz_1_CG10730 and ATTanz_1_CG11040 and ATTanz_1_1G15490 and ATTanz_1_1G42390 and ATTanz_1_1G59910 and ATTanz_1_1G70640 and ATTanz_1_2G14190 and ATTanz_1_2G29960 and ATTanz_1_3G30260 and ATTanz_1_3G46540 and ATTanz_1_4G14150 and AtCg00070 and AtCg00080 and AtCg00220 and AtCg00270 and AtCg00300 and AtCg00550 and AtCg00560 and AtCg00570 and AtCg00580 and AtCg00690 and AtCg00700

4165. photosystem II (PSII_h_EXP_4688), EC 1.10.3.9
   2 H2O, water [chloroplast] + 4 H+, proton [chloroplast] + 4 Photon [chloroplast] + 2 Plastoquinone-9 [chloroplast] + 0.00847227 prot_G00024 [chloroplast] + 0.00585607 prot_G00137 [chloroplast] + 0.00852701 prot_G00232 [chloroplast] + 0.0043989 prot_G00284 [chloroplast] + 0.00411388 prot_G00503 [chloroplast] + 0.00354605 prot_G00579 [chloroplast] + 0.0105973 prot_G00800 [chloroplast] + 0.00334461 prot_G00816 [chloroplast] + 0.00747528 prot_G01199 [chloroplast] + 0.0033811 prot_G01568 [chloroplast] + 0.0118793 prot_G01575 [chloroplast] + 0.0162694 prot_G01576 [chloroplast] + 0.0266649 prot_G01696 [chloroplast] + 0.0144323 prot_P56761 [chloroplast] + 0.00342562 prot_P56779 [chloroplast] + 0.00150243 prot_P56781 [chloroplast] + 0.0025454 prot_P56782 [chloroplast] + 0.00239724 prot_P56790 [chloroplast] + 0.00163125 prot_P60129 [chloroplast] + 0.00139477 prot_P61839 [chloroplast] + 0.00161446 prot_P62095 [chloroplast] + 0.00152104 prot_P62100 [chloroplast] + 0.00138054 prot_P62109 [chloroplast] + 0.00172321 prot_P62113 [chloroplast] -> O2, oxygen [chloroplast] + 4 H+, proton [thylakoidLumen] + 2 Plastoquinol-9 [chloroplast]
   Genes: ATTanz_1_CG10110 and ATTanz_1_CG10590 and ATTanz_1_CG10730 and ATTanz_1_CG10940 and ATTanz_1_1G15490 and ATTanz_1_1G42390 and ATTanz_1_1G59910 and ATTanz_1_1G70640 and ATTanz_1_2G14190 and ATTanz_1_2G29960 and ATTanz_1_3G30260 and ATTanz_1_3G46540 and ATTanz_1_4G14150 and AtCg00070 and AtCg00080 and AtCg00220 and AtCg00270 and AtCg00300 and AtCg00550 and AtCg00560 and AtCg00570 and AtCg00580 and AtCg00690 and AtCg00700

4166. photosystem II (PSII_h_EXP_4689), EC 1.10.3.9
   2 H2O, water [chloroplast] + 4 H+, proton [chloroplast] + 4 Photon [chloroplast] + 2 Plastoquinone-9 [chloroplast] + 0.00847227 prot_G00024 [chloroplast] + 0.00585607 prot_G00137 [chloroplast] + 0.00852701 prot_G00232 [chloroplast] + 0.0043989 prot_G00284 [chloroplast] + 0.00411388 prot_G00503 [chloroplast] + 0.00354605 prot_G00579 [chloroplast] + 0.0105973 prot_G00800 [chloroplast] + 0.00334461 prot_G00816 [chloroplast] + 0.00747528 prot_G01199 [chloroplast] + 0.0033811 prot_G01568 [chloroplast] + 0.0162694 prot_G01576 [chloroplast] + 0.0266649 prot_G01619 [chloroplast] + 0.0118793 prot_G01706 [chloroplast] + 0.0144323 prot_P56761 [chloroplast] + 0.00342562 prot_P56779 [chloroplast] + 0.00150243 prot_P56781 [chloroplast] + 0.0025454 prot_P56782 [chloroplast] + 0.00239724 prot_P56790 [chloroplast] + 0.00163125 prot_P60129 [chloroplast] + 0.00139477 prot_P61839 [chloroplast] + 0.00161446 prot_P62095 [chloroplast] + 0.00152104 prot_P62100 [chloroplast] + 0.00138054 prot_P62109 [chloroplast] + 0.00172321 prot_P62113 [chloroplast] -> O2, oxygen [chloroplast] + 4 H+, proton [thylakoidLumen] + 2 Plastoquinol-9 [chloroplast]
   Genes: ATTanz_1_CG10190 and ATTanz_1_CG10500 and ATTanz_1_CG10730 and ATTanz_1_CG10940 and ATTanz_1_1G15490 and ATTanz_1_1G42390 and ATTanz_1_1G59910 and ATTanz_1_1G70640 and ATTanz_1_2G14190 and ATTanz_1_2G29960 and ATTanz_1_3G30260 and ATTanz_1_3G46540 and ATTanz_1_4G14150 and AtCg00070 and AtCg00080 and AtCg00220 and AtCg00270 and AtCg00300 and AtCg00550 and AtCg00560 and AtCg00570 and AtCg00580 and AtCg00690 and AtCg00700

4167. photosystem II (PSII_h_EXP_469), EC 1.10.3.9
   2 H2O, water [chloroplast] + 4 H+, proton [chloroplast] + 4 Photon [chloroplast] + 2 Plastoquinone-9 [chloroplast] + 0.00847227 prot_G00024 [chloroplast] + 0.00585607 prot_G00137 [chloroplast] + 0.00852701 prot_G00232 [chloroplast] + 0.0043989 prot_G00284 [chloroplast] + 0.00411388 prot_G00503 [chloroplast] + 0.00354605 prot_G00579 [chloroplast] + 0.00334461 prot_G00816 [chloroplast] + 0.00721216 prot_G01079 [chloroplast] + 0.0106338 prot_G01365 [chloroplast] + 0.0118793 prot_G01575 [chloroplast] + 0.0170967 prot_G01673 [chloroplast] + 0.0266649 prot_G01696 [chloroplast] + 0.0033811 prot_G01765 [chloroplast] + 0.0144323 prot_P56761 [chloroplast] + 0.00342562 prot_P56779 [chloroplast] + 0.00150243 prot_P56781 [chloroplast] + 0.0025454 prot_P56782 [chloroplast] + 0.00239724 prot_P56790 [chloroplast] + 0.00163125 prot_P60129 [chloroplast] + 0.00139477 prot_P61839 [chloroplast] + 0.00161446 prot_P62095 [chloroplast] + 0.00152104 prot_P62100 [chloroplast] + 0.00138054 prot_P62109 [chloroplast] + 0.00172321 prot_P62113 [chloroplast] -> O2, oxygen [chloroplast] + 4 H+, proton [thylakoidLumen] + 2 Plastoquinol-9 [chloroplast]
   Genes: ATTanz_1_CG10110 and ATTanz_1_CG10590 and ATTanz_1_CG11250 and ATTanz_1_CG11360 and ATTanz_1_1G15490 and ATTanz_1_1G42390 and ATTanz_1_1G59910 and ATTanz_1_1G70640 and ATTanz_1_2G14190 and ATTanz_1_2G29960 and ATTanz_1_3G30260 and ATTanz_1_4G28350 and ATTanz_1_5G66040 and AtCg00070 and AtCg00080 and AtCg00220 and AtCg00270 and AtCg00300 and AtCg00550 and AtCg00560 and AtCg00570 and AtCg00580 and AtCg00690 and AtCg00700

4168. photosystem II (PSII_h_EXP_4690), EC 1.10.3.9
   2 H2O, water [chloroplast] + 4 H+, proton [chloroplast] + 4 Photon [chloroplast] + 2 Plastoquinone-9 [chloroplast] + 0.00847227 prot_G00024 [chloroplast] + 0.00585607 prot_G00137 [chloroplast] + 0.00852701 prot_G00232 [chloroplast] + 0.0043989 prot_G00284 [chloroplast] + 0.00411388 prot_G00503 [chloroplast] + 0.00354605 prot_G00579 [chloroplast] + 0.0105973 prot_G00800 [chloroplast] + 0.00334461 prot_G00816 [chloroplast] + 0.00747528 prot_G01199 [chloroplast] + 0.0162694 prot_G01576 [chloroplast] + 0.0118793 prot_G01726 [chloroplast] + 0.0033811 prot_G01740 [chloroplast] + 0.014829 prot_G01779 [chloroplast] + 0.0144323 prot_P56761 [chloroplast] + 0.00342562 prot_P56779 [chloroplast] + 0.00150243 prot_P56781 [chloroplast] + 0.0025454 prot_P56782 [chloroplast] + 0.00239724 prot_P56790 [chloroplast] + 0.00163125 prot_P60129 [chloroplast] + 0.00139477 prot_P61839 [chloroplast] + 0.00161446 prot_P62095 [chloroplast] + 0.00152104 prot_P62100 [chloroplast] + 0.00138054 prot_P62109 [chloroplast] + 0.00172321 prot_P62113 [chloroplast] -> O2, oxygen [chloroplast] + 4 H+, proton [thylakoidLumen] + 2 Plastoquinol-9 [chloroplast]
   Genes: ATTanz_1_CG10040 and ATTanz_1_CG10430 and ATTanz_1_CG10730 and ATTanz_1_CG11160 and ATTanz_1_1G15490 and ATTanz_1_1G42390 and ATTanz_1_1G59910 and ATTanz_1_1G70640 and ATTanz_1_2G14190 and ATTanz_1_2G29960 and ATTanz_1_3G30260 and ATTanz_1_3G46540 and ATTanz_1_4G14150 and AtCg00070 and AtCg00080 and AtCg00220 and AtCg00270 and AtCg00300 and AtCg00550 and AtCg00560 and AtCg00570 and AtCg00580 and AtCg00690 and AtCg00700

4169. photosystem II (PSII_h_EXP_4691), EC 1.10.3.9
   2 H2O, water [chloroplast] + 4 H+, proton [chloroplast] + 4 Photon [chloroplast] + 2 Plastoquinone-9 [chloroplast] + 0.00847227 prot_G00024 [chloroplast] + 0.00585607 prot_G00137 [chloroplast] + 0.00852701 prot_G00232 [chloroplast] + 0.0043989 prot_G00284 [chloroplast] + 0.00411388 prot_G00503 [chloroplast] + 0.00354605 prot_G00579 [chloroplast] + 0.0105973 prot_G00800 [chloroplast] + 0.00334461 prot_G00816 [chloroplast] + 0.00747528 prot_G01199 [chloroplast] + 0.0162694 prot_G01576 [chloroplast] + 0.0033811 prot_G01636 [chloroplast] + 0.0266649 prot_G01698 [chloroplast] + 0.0118793 prot_G01726 [chloroplast] + 0.0144323 prot_P56761 [chloroplast] + 0.00342562 prot_P56779 [chloroplast] + 0.00150243 prot_P56781 [chloroplast] + 0.0025454 prot_P56782 [chloroplast] + 0.00239724 prot_P56790 [chloroplast] + 0.00163125 prot_P60129 [chloroplast] + 0.00139477 prot_P61839 [chloroplast] + 0.00161446 prot_P62095 [chloroplast] + 0.00152104 prot_P62100 [chloroplast] + 0.00138054 prot_P62109 [chloroplast] + 0.00172321 prot_P62113 [chloroplast] -> O2, oxygen [chloroplast] + 4 H+, proton [thylakoidLumen] + 2 Plastoquinol-9 [chloroplast]
   Genes: ATTanz_1_CG10040 and ATTanz_1_CG10540 and ATTanz_1_CG10730 and ATTanz_1_CG11040 and ATTanz_1_1G15490 and ATTanz_1_1G42390 and ATTanz_1_1G59910 and ATTanz_1_1G70640 and ATTanz_1_2G14190 and ATTanz_1_2G29960 and ATTanz_1_3G30260 and ATTanz_1_3G46540 and ATTanz_1_4G14150 and AtCg00070 and AtCg00080 and AtCg00220 and AtCg00270 and AtCg00300 and AtCg00550 and AtCg00560 and AtCg00570 and AtCg00580 and AtCg00690 and AtCg00700

4170. photosystem II (PSII_h_EXP_4692), EC 1.10.3.9
   2 H2O, water [chloroplast] + 4 H+, proton [chloroplast] + 4 Photon [chloroplast] + 2 Plastoquinone-9 [chloroplast] + 0.00847227 prot_G00024 [chloroplast] + 0.00585607 prot_G00137 [chloroplast] + 0.00852701 prot_G00232 [chloroplast] + 0.0043989 prot_G00284 [chloroplast] + 0.00411388 prot_G00503 [chloroplast] + 0.00354605 prot_G00579 [chloroplast] + 0.0105973 prot_G00800 [chloroplast] + 0.00334461 prot_G00816 [chloroplast] + 0.00747528 prot_G01199 [chloroplast] + 0.0033811 prot_G01568 [chloroplast] + 0.0170967 prot_G01639 [chloroplast] + 0.0118793 prot_G01726 [chloroplast] + 0.014829 prot_G01779 [chloroplast] + 0.0144323 prot_P56761 [chloroplast] + 0.00342562 prot_P56779 [chloroplast] + 0.00150243 prot_P56781 [chloroplast] + 0.0025454 prot_P56782 [chloroplast] + 0.00239724 prot_P56790 [chloroplast] + 0.00163125 prot_P60129 [chloroplast] + 0.00139477 prot_P61839 [chloroplast] + 0.00161446 prot_P62095 [chloroplast] + 0.00152104 prot_P62100 [chloroplast] + 0.00138054 prot_P62109 [chloroplast] + 0.00172321 prot_P62113 [chloroplast] -> O2, oxygen [chloroplast] + 4 H+, proton [thylakoidLumen] + 2 Plastoquinol-9 [chloroplast]
   Genes: ATTanz_1_CG10040 and ATTanz_1_CG10430 and ATTanz_1_CG10930 and ATTanz_1_CG10940 and ATTanz_1_1G15490 and ATTanz_1_1G42390 and ATTanz_1_1G59910 and ATTanz_1_1G70640 and ATTanz_1_2G14190 and ATTanz_1_2G29960 and ATTanz_1_3G30260 and ATTanz_1_3G46540 and ATTanz_1_4G14150 and AtCg00070 and AtCg00080 and AtCg00220 and AtCg00270 and AtCg00300 and AtCg00550 and AtCg00560 and AtCg00570 and AtCg00580 and AtCg00690 and AtCg00700

4171. photosystem II (PSII_h_EXP_4693), EC 1.10.3.9
   2 H2O, water [chloroplast] + 4 H+, proton [chloroplast] + 4 Photon [chloroplast] + 2 Plastoquinone-9 [chloroplast] + 0.00847227 prot_G00024 [chloroplast] + 0.00585607 prot_G00137 [chloroplast] + 0.00852701 prot_G00232 [chloroplast] + 0.0043989 prot_G00284 [chloroplast] + 0.00411388 prot_G00503 [chloroplast] + 0.00354605 prot_G00579 [chloroplast] + 0.0105973 prot_G00800 [chloroplast] + 0.00334461 prot_G00816 [chloroplast] + 0.00747528 prot_G01199 [chloroplast] + 0.0033811 prot_G01568 [chloroplast] + 0.0118793 prot_G01575 [chloroplast] + 0.0162694 prot_G01576 [chloroplast] + 0.0266649 prot_G01698 [chloroplast] + 0.0144323 prot_P56761 [chloroplast] + 0.00342562 prot_P56779 [chloroplast] + 0.00150243 prot_P56781 [chloroplast] + 0.0025454 prot_P56782 [chloroplast] + 0.00239724 prot_P56790 [chloroplast] + 0.00163125 prot_P60129 [chloroplast] + 0.00139477 prot_P61839 [chloroplast] + 0.00161446 prot_P62095 [chloroplast] + 0.00152104 prot_P62100 [chloroplast] + 0.00138054 prot_P62109 [chloroplast] + 0.00172321 prot_P62113 [chloroplast] -> O2, oxygen [chloroplast] + 4 H+, proton [thylakoidLumen] + 2 Plastoquinol-9 [chloroplast]
   Genes: ATTanz_1_CG10110 and ATTanz_1_CG10540 and ATTanz_1_CG10730 and ATTanz_1_CG10940 and ATTanz_1_1G15490 and ATTanz_1_1G42390 and ATTanz_1_1G59910 and ATTanz_1_1G70640 and ATTanz_1_2G14190 and ATTanz_1_2G29960 and ATTanz_1_3G30260 and ATTanz_1_3G46540 and ATTanz_1_4G14150 and AtCg00070 and AtCg00080 and AtCg00220 and AtCg00270 and AtCg00300 and AtCg00550 and AtCg00560 and AtCg00570 and AtCg00580 and AtCg00690 and AtCg00700

4172. photosystem II (PSII_h_EXP_4694), EC 1.10.3.9
   2 H2O, water [chloroplast] + 4 H+, proton [chloroplast] + 4 Photon [chloroplast] + 2 Plastoquinone-9 [chloroplast] + 0.00847227 prot_G00024 [chloroplast] + 0.00585607 prot_G00137 [chloroplast] + 0.00852701 prot_G00232 [chloroplast] + 0.0043989 prot_G00284 [chloroplast] + 0.00411388 prot_G00503 [chloroplast] + 0.00354605 prot_G00579 [chloroplast] + 0.0105973 prot_G00800 [chloroplast] + 0.00334461 prot_G00816 [chloroplast] + 0.00747528 prot_G01199 [chloroplast] + 0.0118793 prot_G01575 [chloroplast] + 0.0162694 prot_G01576 [chloroplast] + 0.0033811 prot_G01636 [chloroplast] + 0.014829 prot_G01779 [chloroplast] + 0.0144323 prot_P56761 [chloroplast] + 0.00342562 prot_P56779 [chloroplast] + 0.00150243 prot_P56781 [chloroplast] + 0.0025454 prot_P56782 [chloroplast] + 0.00239724 prot_P56790 [chloroplast] + 0.00163125 prot_P60129 [chloroplast] + 0.00139477 prot_P61839 [chloroplast] + 0.00161446 prot_P62095 [chloroplast] + 0.00152104 prot_P62100 [chloroplast] + 0.00138054 prot_P62109 [chloroplast] + 0.00172321 prot_P62113 [chloroplast] -> O2, oxygen [chloroplast] + 4 H+, proton [thylakoidLumen] + 2 Plastoquinol-9 [chloroplast]
   Genes: ATTanz_1_CG10110 and ATTanz_1_CG10430 and ATTanz_1_CG10730 and ATTanz_1_CG11040 and ATTanz_1_1G15490 and ATTanz_1_1G42390 and ATTanz_1_1G59910 and ATTanz_1_1G70640 and ATTanz_1_2G14190 and ATTanz_1_2G29960 and ATTanz_1_3G30260 and ATTanz_1_3G46540 and ATTanz_1_4G14150 and AtCg00070 and AtCg00080 and AtCg00220 and AtCg00270 and AtCg00300 and AtCg00550 and AtCg00560 and AtCg00570 and AtCg00580 and AtCg00690 and AtCg00700

4173. photosystem II (PSII_h_EXP_4695), EC 1.10.3.9
   2 H2O, water [chloroplast] + 4 H+, proton [chloroplast] + 4 Photon [chloroplast] + 2 Plastoquinone-9 [chloroplast] + 0.00847227 prot_G00024 [chloroplast] + 0.00585607 prot_G00137 [chloroplast] + 0.00852701 prot_G00232 [chloroplast] + 0.0043989 prot_G00284 [chloroplast] + 0.00411388 prot_G00503 [chloroplast] + 0.00354605 prot_G00579 [chloroplast] + 0.0105973 prot_G00800 [chloroplast] + 0.00334461 prot_G00816 [chloroplast] + 0.00747528 prot_G01199 [chloroplast] + 0.0162694 prot_G01576 [chloroplast] + 0.0266649 prot_G01619 [chloroplast] + 0.0033811 prot_G01636 [chloroplast] + 0.0118793 prot_G01726 [chloroplast] + 0.0144323 prot_P56761 [chloroplast] + 0.00342562 prot_P56779 [chloroplast] + 0.00150243 prot_P56781 [chloroplast] + 0.0025454 prot_P56782 [chloroplast] + 0.00239724 prot_P56790 [chloroplast] + 0.00163125 prot_P60129 [chloroplast] + 0.00139477 prot_P61839 [chloroplast] + 0.00161446 prot_P62095 [chloroplast] + 0.00152104 prot_P62100 [chloroplast] + 0.00138054 prot_P62109 [chloroplast] + 0.00172321 prot_P62113 [chloroplast] -> O2, oxygen [chloroplast] + 4 H+, proton [thylakoidLumen] + 2 Plastoquinol-9 [chloroplast]
   Genes: ATTanz_1_CG10040 and ATTanz_1_CG10500 and ATTanz_1_CG10730 and ATTanz_1_CG11040 and ATTanz_1_1G15490 and ATTanz_1_1G42390 and ATTanz_1_1G59910 and ATTanz_1_1G70640 and ATTanz_1_2G14190 and ATTanz_1_2G29960 and ATTanz_1_3G30260 and ATTanz_1_3G46540 and ATTanz_1_4G14150 and AtCg00070 and AtCg00080 and AtCg00220 and AtCg00270 and AtCg00300 and AtCg00550 and AtCg00560 and AtCg00570 and AtCg00580 and AtCg00690 and AtCg00700